One subsystem of SRR9206027.asm1 (Gibbons-Lab/2021_microbiome_course_data), a genome-scale metabolic model of an organism or community that the file does not name: 9 reactions and 8 genes.
The model file names no subsystems; reactions are grouped by the subsystem or pathway that their identifiers have in BiGG, VMH, KEGG or MetaCyc, so a group may be only a fragment of its pathway.

1. Acetyl CoA C acyltransferase  decanoyl CoA, EC 2.3.1.16
   Acetyl-CoA + Decanoyl CoA ⇌ 3-Oxododecanoyl-CoA + CoA  (cytosol)
   Rhea 31183, 31184; KEGG R04742; MetaNetX MNXR95200

2. Acetyl CoA C acyltransferase  dodecanoyl CoA
   Acetyl-CoA + Dodecanoyl CoA n C120CoA ⇌ 3-Oxotetradecanoyl-CoA + CoA  (cytosol)
   MetaNetX MNXR95202

3. Acyl CoA dehydrogenase  decanoyl CoA, EC 1.3.99.3
   Decanoyl CoA + NAD+ ⇌ Trans-Dec-2-enoyl-CoA + H+ + NADH  (cytosol)
   Genes: k141_86_15
   MetaNetX MNXR95312

4. Acyl CoA dehydrogenase  dodecanoyl CoA
   Dodecanoyl CoA n C120CoA + NAD+ ⇌ H+ + NADH + Trans Dodec 2 enoyl CoA  (cytosol)
   Genes: k141_86_15
   MetaNetX MNXR95314

5. 3 hydroxyacyl CoA dehydratase  3 hydroxydodecanoyl CoA, EC 4.2.1.17, 4.2.1.74
   (S)-3-Hydroxydodecanoyl-CoA ⇌ H2O + Trans Dodec 2 enoyl CoA  (cytosol)
   Genes: k141_50_24
   Rhea 31075, 31076; KEGG R04170; MetaNetX MNXR97890

6. Acyl-CoA dehydrogenase (hexadecanoyl-CoA)
   NAD+ + Palmitoyl-CoA (n-C16:0CoA) ⇌ H+ + Trans-Hexadec-2-enoyl-CoA + NADH  (cytosol)
   Genes: k141_86_15
   Rhea 46072, 46073; MetaNetX MNXR95316

7. 3 hydroxyacyl CoA dehydrogenase  acetoacetyl CoA, EC 1.1.1.35
   Acetoacetyl-CoA + H+ + NADH ⇌ S 3 Hydroxybutyryl CoA + NAD+  (cytosol)
   Rhea 30799, 30800; KEGG R01975; MetaNetX MNXR100541

8. 3 hydroxyacyl CoA dehydratase  3 hydroxybutanoyl CoA, EC 4.2.1.150, 4.2.1.17, 4.2.1.55
   S 3 Hydroxybutyryl CoA ⇌ Crotonoyl-CoA + H2O  (cytosol)
   Genes: k141_50_24
   Rhea 26558, 26559; KEGG R03026; MetaNetX MNXR97883

9. B-ketoacyl synthetase (n-C14:0), EC 2.3.1.41
   Acetyl-CoA + 17 H+ + 6 Malonyl CoA + 12 NADPH → 6 CO2 + 7 CoA + 5 H2O + 12 NADP+ + Tetradecanoate (n-C14:0)  (cytosol)
   Genes: (k141_101_48 and k141_120_46 and k141_162_249 and k141_46_119) or (k141_120_46 and k141_132_7 and k141_147_3 and k141_162_249 and k141_46_119)
   MetaNetX MNXR100917

Subsystem: Lipids